# Carbon metabolism - Saccharomyces eubayanus
KEGG pathway seub01200
Organism: Saccharomyces eubayanus (Eukaryotes > Fungi > Ascomycetes > Saccharomycetes)
The steps and any description are KEGG's general ones. This genome's genes are matched to them by orthology.
Class: Pathway map

Carbon metabolism is the most basic aspect of life. This map presents an overall view of central carbon metabolism, where the number of carbons is shown for each compound denoted by a circle, excluding a cofactor (CoA, CoM, THF, or THMPT) that is replaced by an asterisk. The map contains carbon utilization pathways of glycolysis (map00010), pentose phosphate pathway (map00030), and citrate cycle (map00020), and six known carbon fixation pathways (map00710 and map00720) as well as some pathways of methane metabolism (map00680). The six carbon fixation pathways are: (1) reductive pentose phosphate cycle (Calvin cycle) in plants and cyanobacteria that perform oxygenic photosynthesis, (2) reductive citrate cycle in photosynthetic green sulfur bacteria and some chemolithoautotrophs, (3) 3-hydroxypropionate bi-cycle in photosynthetic green nonsulfur bacteria, two variants of 4-hydroxybutyrate pathways in Crenarchaeota called (4) hydroxypropionate-hydroxybutyrate cycle and (5) dicarboxylate-hydroxybutyrate cycle, and (6) reductive acetyl-CoA pathway in methanogenic bacteria.

## Pentose phosphate pathway (Pentose phosphate cycle) (module M00004, complete in this genome)
Step 1: beta-D-Glucose 6-phosphate => D-Glucono-1,5-lactone 6-phosphate. beta-D-Glucose 6-phosphate + NADP+ <=> D-Glucono-1,5-lactone 6-phosphate + NADPH + H+ (R02736, EC 1.1.1.363, 1.1.1.49). Catalysed by glucose-6-phosphate 1-dehydrogenase: DI49_4506. Alternatively: beta-D-Glucose 6-phosphate + NAD+ <=> D-Glucono-1,5-lactone 6-phosphate + NADH + H+ (R10907, EC 1.1.1.363). Catalysed by glucose-6-phosphate 1-dehydrogenase: DI49_4506.
Step 2: D-Glucono-1,5-lactone 6-phosphate => 6-Phospho-D-gluconate. D-Glucono-1,5-lactone 6-phosphate + H2O <=> 6-Phospho-D-gluconate (R02035, EC 3.1.1.31). Catalysed by 6-phosphogluconolactonase: DI49_0819, DI49_2211, DI49_2566, DI49_4767.
Step 3: 6-Phospho-D-gluconate => D-Ribulose 5-phosphate. 6-Phospho-D-gluconate + NADP+ <=> D-Ribulose 5-phosphate + CO2 + NADPH + H+ (R01528, EC 1.1.1.44). Catalysed by 6-phosphogluconate dehydrogenase: DI49_2221, DI49_2585. Alternatively: 6-Phospho-D-gluconate + NAD+ <=> D-Ribulose 5-phosphate + CO2 + NADH + H+ (R10221, EC 1.1.1.343). Catalysed by 6-phosphogluconate dehydrogenase: DI49_2221, DI49_2585.
Step 4: D-Ribulose 5-phosphate <=> D-Xylulose 5-phosphate (R01529, EC 5.1.3.1). Catalysed by ribulose-phosphate 3-epimerase: DI49_2901.
Step 5: From the product of step 3: D-Ribulose 5-phosphate <=> D-Ribose 5-phosphate. D-Ribose 5-phosphate <=> D-Ribulose 5-phosphate (R01056, EC 5.3.1.6). Catalysed by ribose 5-phosphate isomerase A: DI49_4933.
Step 6: D-Ribose 5-phosphate + D-Xylulose 5-phosphate <=> Sedoheptulose 7-phosphate + D-Glyceraldehyde 3-phosphate. Sedoheptulose 7-phosphate + D-Glyceraldehyde 3-phosphate <=> D-Ribose 5-phosphate + D-Xylulose 5-phosphate (R01641, EC 2.2.1.1). Catalysed by transketolase: DI49_1148, DI49_5526.
Step 7: Sedoheptulose 7-phosphate + D-Glyceraldehyde 3-phosphate <=> D-Erythrose 4-phosphate + D-Fructose 6-phosphate (R08575, EC 2.2.1.2). Catalysed by transaldolase: DI49_2006, DI49_3854.
Step 8: D-Erythrose 4-phosphate + D-Xylulose 5-phosphate <=> D-Fructose 6-phosphate + D-Glyceraldehyde 3-phosphate. D-Fructose 6-phosphate + D-Glyceraldehyde 3-phosphate <=> D-Erythrose 4-phosphate + D-Xylulose 5-phosphate (R01067, EC 2.2.1.1). Catalysed by transketolase: DI49_1148, DI49_5526.
Step 9: D-Fructose 6-phosphate <=> alpha-D-Glucose 6-phosphate. alpha-D-Glucose 6-phosphate <=> D-Fructose 6-phosphate (R13199, EC 5.3.1.9). Catalysed by glucose-6-phosphate isomerase: DI49_1221.
Step 10: alpha-D-Glucose 6-phosphate <=> beta-D-Glucose 6-phosphate (R02739, EC 5.3.1.9). Catalysed by glucose-6-phosphate isomerase: DI49_1221.

## Glycolysis (Embden-Meyerhof pathway), glucose => pyruvate (module M00001, complete in this genome)
Step 1: alpha-D-Glucose => alpha-D-Glucose 6-phosphate. ATP + alpha-D-Glucose <=> ADP + alpha-D-Glucose 6-phosphate (R01786, EC 2.7.1.1). Catalysed by hexokinase: DI49_0678, DI49_0716, DI49_1714, DI49_1730, DI49_3939.
Step 2: alpha-D-Glucose 6-phosphate <=> D-Fructose 6-phosphate. Reaction R13199 (DI49_1221), as in step 9 of module M00004.
Step 3: D-Fructose 6-phosphate => D-Fructose 1,6-bisphosphate. ATP + D-Fructose 6-phosphate <=> ADP + D-Fructose 1,6-bisphosphate (R00756, EC 2.7.1.11). Catalysed by 6-phosphofructokinase 1: DI49_2204, DI49_4289.
Step 4: D-Fructose 1,6-bisphosphate <=> Glycerone phosphate + D-Glyceraldehyde 3-phosphate (R01068, EC 4.1.2.13). Catalysed by fructose-bisphosphate aldolase, class II: DI49_3314.
Step 5: Glycerone phosphate <=> D-Glyceraldehyde 3-phosphate. D-Glyceraldehyde 3-phosphate <=> Glycerone phosphate (R01015, EC 5.3.1.1). Catalysed by triosephosphate isomerase (TIM): DI49_0245.
Step 6: D-Glyceraldehyde 3-phosphate <=> 3-Phospho-D-glyceroyl phosphate. D-Glyceraldehyde 3-phosphate + Orthophosphate + NAD+ <=> 3-Phospho-D-glyceroyl phosphate + NADH + H+ (R01061, EC 1.2.1.12). Catalysed by glyceraldehyde 3-phosphate dehydrogenase (phosphorylating): DI49_2159, DI49_2963, DI49_3025.
Step 7: 3-Phospho-D-glyceroyl phosphate <=> 3-Phospho-D-glycerate. ATP + 3-Phospho-D-glycerate <=> ADP + 3-Phospho-D-glyceroyl phosphate (R01512, EC 2.7.2.3). Catalysed by phosphoglycerate kinase: DI49_0762.
Step 8: 3-Phospho-D-glycerate <=> 2-Phospho-D-glycerate. 2-Phospho-D-glycerate <=> 3-Phospho-D-glycerate (R01518, EC 5.4.2.11). Catalysed by 2,3-bisphosphoglycerate-dependent phosphoglycerate mutase: DI49_1033, DI49_3228.
Step 9: 2-Phospho-D-glycerate <=> Phosphoenolpyruvate. 2-Phospho-D-glycerate <=> Phosphoenolpyruvate + H2O (R00658, EC 4.2.1.11). Catalysed by enolase 1/2/3: DI49_2218, DI49_2577.
Step 10: Phosphoenolpyruvate => Pyruvate. ATP + Pyruvate <=> ADP + Phosphoenolpyruvate (R00200, EC 2.7.1.40). Catalysed by pyruvate kinase: DI49_0023, DI49_5160.

## Citrate cycle (TCA cycle, Krebs cycle) (module M00009, complete in this genome)
Step 1: Acetyl-CoA + Oxaloacetate <=> Citrate. Citrate + CoA <=> Acetyl-CoA + H2O + Oxaloacetate (R00351, EC 2.3.3.1). Catalysed by citrate synthase: DI49_0754, DI49_4735, DI49_5456.
Step 2: Citrate => Isocitrate. Citrate <=> cis-Aconitate + H2O (R01325, EC 4.2.1.3). Catalysed by aconitate hydratase: DI49_3809. Then: Isocitrate <=> cis-Aconitate + H2O (R01900, EC 4.2.1.3). Catalysed by aconitate hydratase: DI49_3809. Alternatively: Citrate <=> Isocitrate (R01324, EC 4.2.1.3). Catalysed by aconitate hydratase: DI49_3809.
Step 3: Isocitrate => 2-Oxoglutarate. Isocitrate + NADP+ <=> Oxalosuccinate + NADPH + H+ (R01899, EC 1.1.1.42). Catalysed by isocitrate dehydrogenase: DI49_0998, DI49_3691, DI49_4726. Then: Oxalosuccinate <=> 2-Oxoglutarate + CO2 (R00268, EC 1.1.1.42). Catalysed by isocitrate dehydrogenase: DI49_0998, DI49_3691, DI49_4726. Alternatively: Isocitrate + NADP+ <=> 2-Oxoglutarate + CO2 + NADPH + H+ (R00267, EC 1.1.1.42). Catalysed by isocitrate dehydrogenase: DI49_0998, DI49_3691, DI49_4726. Alternatively: Isocitrate + NAD+ <=> 2-Oxoglutarate + CO2 + NADH + H+ (R00709, EC 1.1.1.41). Catalysed by isocitrate dehydrogenase (NAD+): DI49_4692, DI49_4971.
Step 4: 2-Oxoglutarate + Enzyme N6-(lipoyl)lysine => [Dihydrolipoyllysine-residue succinyltransferase] S-succinyldihydrolipoyllysine. 2-Oxoglutarate + Thiamin diphosphate <=> 3-Carboxy-1-hydroxypropyl-ThPP + CO2 (R00621, EC 1.2.4.2). Catalysed by 2-oxoglutarate dehydrogenase E1 component: DI49_2661. Then: 3-Carboxy-1-hydroxypropyl-ThPP + Enzyme N6-(lipoyl)lysine <=> [Dihydrolipoyllysine-residue succinyltransferase] S-succinyldihydrolipoyllysine + Thiamin diphosphate (R03316, EC 1.2.4.2). Catalysed by 2-oxoglutarate dehydrogenase E1 component: DI49_2661. Alternatively: 2-Oxoglutarate + Enzyme N6-(lipoyl)lysine <=> [Dihydrolipoyllysine-residue succinyltransferase] S-succinyldihydrolipoyllysine + CO2 (R01700, EC 1.2.4.2). Catalysed by 2-oxoglutarate dehydrogenase E1 component: DI49_2661.
Step 5: [Dihydrolipoyllysine-residue succinyltransferase] S-succinyldihydrolipoyllysine => Succinyl-CoA + Enzyme N6-(dihydrolipoyl)lysine. Succinyl-CoA + Enzyme N6-(dihydrolipoyl)lysine <=> CoA + [Dihydrolipoyllysine-residue succinyltransferase] S-succinyldihydrolipoyllysine (R02570, EC 2.3.1.61). Catalysed by 2-oxoglutarate dehydrogenase E2 component (dihydrolipoamide succinyltransferase): DI49_0340.
Step 6: Enzyme N6-(dihydrolipoyl)lysine => Enzyme N6-(lipoyl)lysine. Enzyme N6-(dihydrolipoyl)lysine + NAD+ <=> Enzyme N6-(lipoyl)lysine + NADH + H+ (R07618, EC 1.8.1.4). Catalysed by dihydrolipoyl dehydrogenase: DI49_1636.
Step 7: Succinyl-CoA <=> Succinate. GTP + Succinate + CoA <=> GDP + Orthophosphate + Succinyl-CoA (R00432, EC 6.2.1.4). Catalysed by succinyl-CoA synthetase alpha subunit: DI49_4976; succinyl-CoA synthetase beta subunit: DI49_2207. Alternatively: ITP + Succinate + CoA <=> IDP + Orthophosphate + Succinyl-CoA (R00727, EC 6.2.1.4). Catalysed by succinyl-CoA synthetase alpha subunit: DI49_4976; succinyl-CoA synthetase beta subunit: DI49_2207.
Step 8: Succinate <=> Fumarate. Quinone + Succinate <=> Hydroquinone + Fumarate (R02164, EC 1.3.5.1). Catalysed by succinate dehydrogenase (ubiquinone) flavoprotein subunit: DI49_2973, DI49_3232; succinate dehydrogenase (ubiquinone) iron-sulfur subunit: DI49_3492; succinate dehydrogenase (ubiquinone) cytochrome b560 subunit: DI49_3238, DI49_4206; succinate dehydrogenase (ubiquinone) membrane anchor subunit: DI49_0368, DI49_3683.
Step 9: Fumarate <=> (S)-Malate. (S)-Malate <=> Fumarate + H2O (R01082, EC 4.2.1.2). Catalysed by fumarate hydratase, class II: DI49_5208.
Step 10: (S)-Malate <=> Oxaloacetate. (S)-Malate + NAD+ <=> Oxaloacetate + NADH + H+ (R00342, EC 1.1.1.37). Catalysed by malate dehydrogenase: DI49_0988, DI49_2281, DI49_3290.

## Glyoxylate cycle (module M00012, complete in this genome)
Step 1: Acetyl-CoA + Oxaloacetate <=> Citrate. Reaction R00351 (DI49_0754, DI49_4735, DI49_5456), as in step 1 of module M00009.
Step 2: Citrate => cis-Aconitate. Reaction R01325 (DI49_3809), as in step 2 of module M00009.
Step 3: cis-Aconitate => Isocitrate. Reaction R01900 (DI49_3809), as in step 2 of module M00009.
Step 4: Isocitrate => Glyoxylate. Isocitrate <=> Succinate + Glyoxylate (R00479, EC 4.1.3.1). Catalysed by isocitrate/methylisocitrate lyase: DI49_1469, DI49_5462.
Step 5: Acetyl-CoA + Glyoxylate <=> (S)-Malate. (S)-Malate + CoA <=> Acetyl-CoA + H2O + Glyoxylate (R00472, EC 2.3.3.9). Catalysed by malate synthase: DI49_2810, DI49_4618.
Step 6: (S)-Malate <=> Oxaloacetate. Reaction R00342 (DI49_0988, DI49_2281, DI49_3290), as in step 10 of module M00009.

## Glycine cleavage system (module M00621, complete in this genome)
Step 1: Glycine + Lipoylprotein <=> [Protein]-S8-aminomethyldihydrolipoyllysine + CO2 (R03425, EC 1.4.4.2). Catalysed by glycine cleavage system P protein (glycine dehydrogenase): DI49_4272.
Step 2: [Protein]-S8-aminomethyldihydrolipoyllysine + Tetrahydrofolate <=> Dihydrolipoylprotein + 5,10-Methylenetetrahydrofolate + Ammonia (R04125, EC 2.1.2.10). Catalysed by glycine cleavage system T protein (aminomethyltransferase): DI49_0217.
Step 3: Dihydrolipoylprotein => Lipoylprotein. Dihydrolipoylprotein + NAD+ <=> Lipoylprotein + NADH + H+ (R03815, EC 1.8.1.4). Catalysed by dihydrolipoyl dehydrogenase: DI49_1636.
Step 4: From the substrate of step 2: Glycine + Tetrahydrofolate => Ammonia + 5,10-Methylenetetrahydrofolate. Glycine + Tetrahydrofolate + NAD+ <=> 5,10-Methylenetetrahydrofolate + Ammonia + CO2 + NADH + H+ (R01221, EC 1.4.1.27). Catalysed by glycine cleavage system P protein (glycine dehydrogenase): DI49_4272; dihydrolipoyl dehydrogenase: DI49_1636; glycine cleavage system T protein (aminomethyltransferase): DI49_0217; glycine cleavage system H protein: DI49_0017.

## Serine biosynthesis, glycerate-3P => serine (module M00020, complete in this genome)
Step 1: 3-Phospho-D-glycerate => 3-Phosphonooxypyruvate. 3-Phospho-D-glycerate + NAD+ <=> 3-Phosphonooxypyruvate + NADH + H+ (R01513, EC 1.1.1.95). Catalysed by D-3-phosphoglycerate dehydrogenase / 2-oxoglutarate reductase: DI49_1486, DI49_2710.
Step 2: 3-Phosphonooxypyruvate => O-Phospho-L-serine. O-Phospho-L-serine + 2-Oxoglutarate <=> 3-Phosphonooxypyruvate + L-Glutamate (R04173, EC 2.6.1.52). Catalysed by phosphoserine aminotransferase: DI49_5016.
Step 3: O-Phospho-L-serine => L-Serine. O-Phospho-L-serine + H2O <=> L-Serine + Orthophosphate (R00582, EC 3.1.3.3). Catalysed by phosphoserine phosphatase: DI49_2175.

## Reductive pentose phosphate cycle (Calvin cycle) (module M00165, partly present)
Step 1: CO2 + D-Ribulose 1,5-bisphosphate => 3-Phospho-D-glycerate. Reaction R00024. No gene is listed for this step.
Step 2: 3-Phospho-D-glycerate <=> 3-Phospho-D-glyceroyl phosphate. Reaction R01512 (DI49_0762), as in step 7 of module M00001.
Step 3: 3-Phospho-D-glyceroyl phosphate <=> D-Glyceraldehyde 3-phosphate. Reaction R01061 (DI49_2159, DI49_2963, DI49_3025), as in step 6 of module M00001.
Step 4: D-Glyceraldehyde 3-phosphate <=> Glycerone phosphate. Reaction R01015 (DI49_0245), as in step 5 of module M00001.
Step 5: D-Glyceraldehyde 3-phosphate + Glycerone phosphate <=> D-Fructose 1,6-bisphosphate. Reaction R01068 (DI49_3314), as in step 4 of module M00001.
Step 6: D-Fructose 1,6-bisphosphate => D-Fructose 6-phosphate. D-Fructose 1,6-bisphosphate + H2O <=> D-Fructose 6-phosphate + Orthophosphate (R00762, EC 3.1.3.11). Catalysed by fructose-1,6-bisphosphatase I: DI49_3876.
Step 7: D-Fructose 6-phosphate + D-Glyceraldehyde 3-phosphate <=> D-Erythrose 4-phosphate + D-Xylulose 5-phosphate. Reaction R01067 (DI49_1148, DI49_5526), as in step 8 of module M00004.
Step 8: D-Erythrose 4-phosphate + Glycerone phosphate => Sedoheptulose 1,7-bisphosphate. Sedoheptulose 1,7-bisphosphate <=> Glycerone phosphate + D-Erythrose 4-phosphate (R01829, EC 4.1.2.13). Catalysed by fructose-bisphosphate aldolase, class II: DI49_3314.
Step 9: From the product of step 7: D-Erythrose 4-phosphate + D-Fructose 6-phosphate <=> Sedoheptulose 7-phosphate + D-Glyceraldehyde 3-phosphate. Reaction R08575 (DI49_2006, DI49_3854), as in step 7 of module M00004.
Step 10: From the product of step 8: Sedoheptulose 1,7-bisphosphate => Sedoheptulose 7-phosphate. Reaction R01845. No gene is listed for this step.
Step 11: Sedoheptulose 7-phosphate + D-Glyceraldehyde 3-phosphate <=> D-Ribose 5-phosphate + D-Xylulose 5-phosphate. Reaction R01641 (DI49_1148, DI49_5526), as in step 6 of module M00004.
Step 12: D-Ribose 5-phosphate <=> D-Ribulose 5-phosphate. Reaction R01056 (DI49_4933), as in step 5 of module M00004.
Step 13: From the product of step 11: D-Xylulose 5-phosphate <=> D-Ribulose 5-phosphate. Reaction R01529 (DI49_2901), as in step 4 of module M00004.
Step 14: D-Ribulose 5-phosphate => D-Ribulose 1,5-bisphosphate. Reaction R01523. No gene is listed for this step.

## Photorespiration (module M00532, partly present)
Step 1: D-Ribulose 1,5-bisphosphate => 2-Phosphoglycolate + 3-Phospho-D-glycerate. Reaction R03140. No gene is listed for this step.
Step 2: 2-Phosphoglycolate => Glycolate. Reaction R01334. No gene is listed for this step.
Step 3: Glycolate + Oxygen => Glyoxylate + Hydrogen peroxide. Reaction R00475. No gene is listed for this step.
Step 4: Hydrogen peroxide => Oxygen. 2 Hydrogen peroxide <=> Oxygen + 2 H2O (R00009, EC 1.11.1.6). Catalysed by catalase: DI49_0436, DI49_2046.
Step 5: From the product of step 3: Glyoxylate + L-Glutamate => 2-Oxoglutarate + Glycine. Glycine + 2-Oxoglutarate <=> Glyoxylate + L-Glutamate (R00372, EC 2.6.1.44). Catalysed by alanine-glyoxylate transaminase / serine-glyoxylate transaminase / serine-pyruvate transaminase: DI49_1625.
Alternative to step 5: Glyoxylate => Glycine. L-Alanine + Glyoxylate <=> Pyruvate + Glycine (R00369, EC 2.6.1.44). Catalysed by alanine-glyoxylate transaminase / serine-glyoxylate transaminase / serine-pyruvate transaminase: DI49_1625.
Step 6: Glycine => L-Serine. 5,10-Methylenetetrahydrofolate + Glycine + H2O <=> Tetrahydrofolate + L-Serine (R00945, EC 2.1.2.1). Catalysed by glycine hydroxymethyltransferase: DI49_1288, DI49_3586.
Step 7: L-Serine + Glyoxylate <=> Hydroxypyruvate + Glycine (R00588, EC 2.6.1.45). Catalysed by alanine-glyoxylate transaminase / serine-glyoxylate transaminase / serine-pyruvate transaminase: DI49_1625.
Step 8: Hydroxypyruvate => D-Glycerate. Reaction R01388 or R01392. No gene is listed for this step.
Step 9: D-Glycerate => 3-Phospho-D-glycerate. ATP + D-Glycerate <=> ADP + 3-Phospho-D-glycerate (R01514, EC 2.7.1.31). Catalysed by D-glycerate 3-kinase: DI49_2172.
Step 10: From the product of step 7: Glycine => Ammonia. Reaction R01221 (DI49_4272, DI49_1636, DI49_0217, DI49_0017), as in step 4 of module M00621.

## C4-dicarboxylic acid cycle, NAD - malic enzyme type (module M00171, partly present)
Step 1: Phosphoenolpyruvate => Oxaloacetate. Reaction R00345. No gene is listed for this step.
Step 2: Oxaloacetate <=> L-Aspartate. L-Aspartate + 2-Oxoglutarate <=> Oxaloacetate + L-Glutamate (R00355, EC 2.6.1.1). Catalysed by aspartate aminotransferase, cytoplasmic: DI49_3555; aspartate aminotransferase, mitochondrial: DI49_3270.
Step 3: L-Aspartate <=> Oxaloacetate. Reaction R00355 (DI49_3555, DI49_3270), as in step 2 of module M00171.
Step 4: Oxaloacetate <=> (S)-Malate. Reaction R00342 (DI49_0988, DI49_2281, DI49_3290), as in step 10 of module M00009.
Step 5: (S)-Malate <=> Pyruvate. (S)-Malate + NAD+ <=> Pyruvate + CO2 + NADH + H+ (R00214, EC 1.1.1.38). Catalysed by malate dehydrogenase (oxaloacetate-decarboxylating): DI49_3341.
Step 6: Pyruvate <=> L-Alanine. L-Alanine + 2-Oxoglutarate <=> Pyruvate + L-Glutamate (R00258, EC 2.6.1.2). Catalysed by alanine transaminase: DI49_0306, DI49_3616.
Step 7: L-Alanine <=> Pyruvate. Reaction R00258 (DI49_0306, DI49_3616), as in step 6 of module M00171.
Step 8: Pyruvate => Phosphoenolpyruvate. Reaction R00206. No gene is listed for this step.

## Malonate semialdehyde pathway, propanoyl-CoA => acetyl-CoA (module M00013, partly present)
Step 1: Propanoyl-CoA => Propenoyl-CoA. Propanoyl-CoA + Oxygen <=> Propenoyl-CoA + Hydrogen peroxide (R12356, EC 1.3.3.6). Catalysed by acyl-CoA oxidase: DI49_1773.
Step 2: Propenoyl-CoA => 3-Hydroxypropionyl-CoA. 3-Hydroxypropionyl-CoA <=> Propenoyl-CoA + H2O (R03045, EC 4.2.1.-). Catalysed by multifunctional beta-oxidation protein: DI49_3381.
Step 3: 3-Hydroxypropionyl-CoA => 3-Hydroxypropanoate. 3-Hydroxypropanoate + CoA <=> 3-Hydroxypropionyl-CoA + H2O (R03158, EC 3.1.2.4). Catalysed by 3-hydroxyisobutyryl-CoA hydrolase: DI49_0234.
Step 4: 3-Hydroxypropanoate => 3-Oxopropanoate. Reaction R01608. No gene is listed for this step.
Step 5: 3-Oxopropanoate => Acetyl-CoA. Reaction R00705 or R00706. No gene is listed for this step.

## Further reactions
Acetoacetyl-CoA <=> Acetyl-CoA. 2 Acetyl-CoA <=> CoA + Acetoacetyl-CoA (R00238, EC 2.3.1.9). Catalysed by acetyl-CoA C-acetyltransferase: DI49_5429.
Pyruvate => Oxaloacetate. ATP + Pyruvate + HCO3- <=> ADP + Orthophosphate + Oxaloacetate (R00344, EC 6.4.1.1). Catalysed by pyruvate carboxylase: DI49_1244, DI49_1907.
Acetate => Acetyl-CoA. ATP + Acetate + CoA <=> AMP + Diphosphate + Acetyl-CoA (R00235, EC 6.2.1.1). Catalysed by acetyl-CoA synthetase: DI49_0009, DI49_3678.
Glycerone => Glycerone phosphate. ATP + Glycerone <=> ADP + Glycerone phosphate (R01011, EC 2.7.1.29). Catalysed by triose/dihydroxyacetone kinase / FAD-AMP lyase (cyclizing): DI49_1319, DI49_4021.
Oxaloacetate => Phosphoenolpyruvate. ATP + Oxaloacetate <=> ADP + Phosphoenolpyruvate + CO2 (R00341, EC 4.1.1.49). Catalysed by phosphoenolpyruvate carboxykinase (ATP): DI49_3467.
O-Acetyl-L-serine + Hydrogen sulfide => L-Cysteine. O-Acetyl-L-serine + Hydrogen sulfide <=> L-Cysteine + Acetate (R00897, EC 2.5.1.47). Catalysed by cysteine synthase: DI49_1976; O-acetylhomoserine/O-acetylserine sulfhydrylase: DI49_3807.
D-Ribose 5-phosphate <=> 5-Phospho-alpha-D-ribose 1-diphosphate. ATP + D-Ribose 5-phosphate <=> AMP + 5-Phospho-alpha-D-ribose 1-diphosphate (R01049, EC 2.7.6.1). Catalysed by ribose-phosphate pyrophosphokinase: DI49_0115, DI49_1505, DI49_2343, DI49_3201, DI49_4837.
Pyruvate => Acetyl-CoA. Pyruvate + CoA + NAD+ <=> Acetyl-CoA + CO2 + NADH + H+ (R00209, EC 1.2.1.104). Catalysed by pyruvate dehydrogenase E1 component subunit alpha: DI49_1587; pyruvate dehydrogenase E1 component subunit beta: DI49_1246; dihydrolipoyl dehydrogenase: DI49_1636; pyruvate dehydrogenase E2 component (dihydrolipoyllysine-residue acetyltransferase): DI49_4660.
Butanoyl-CoA => Crotonoyl-CoA. Butanoyl-CoA + FAD <=> FADH2 + Crotonoyl-CoA (R01175, EC 1.3.3.6). Catalysed by acyl-CoA oxidase: DI49_1773.
2-Oxoglutarate => Succinyl-CoA. 2-Oxoglutarate + CoA + NAD+ <=> Succinyl-CoA + CO2 + NADH + H+ (R08549, EC 1.2.1.105). Catalysed by 2-oxoglutarate dehydrogenase E1 component: DI49_2661; dihydrolipoyl dehydrogenase: DI49_1636; 2-oxoglutarate dehydrogenase E2 component (dihydrolipoamide succinyltransferase): DI49_0340.
alpha-D-Glucose 6-phosphate <=> beta-D-Fructose 6-phosphate (R02740, EC 5.3.1.9). Catalysed by glucose-6-phosphate isomerase: DI49_1221.
L-Serine => Ammonia + Pyruvate. L-Serine <=> Pyruvate + Ammonia (R00220, EC 4.3.1.19). Catalysed by threonine dehydratase: DI49_1490.
Formate => CO2. Formate + NAD+ <=> H+ + CO2 + NADH (R00519, EC 1.17.1.9). Catalysed by formate dehydrogenase: DI49_4417.
D-Gluconic acid => 6-Phospho-D-gluconate. ATP + D-Gluconic acid <=> ADP + 6-Phospho-D-gluconate (R01737, EC 2.7.1.12). Catalysed by gluconokinase: DI49_0429.
Formaldehyde => Formate. S-Formylglutathione + H2O <=> Formate + Glutathione (R00527, EC 3.1.2.12). Catalysed by S-formylglutathione hydrolase: DI49_2948.
Formaldehyde => Formate. S-(Hydroxymethyl)glutathione + NAD+ <=> S-Formylglutathione + NADH + H+ (R06983, EC 1.1.1.284). Catalysed by S-(hydroxymethyl)glutathione dehydrogenase / alcohol dehydrogenase: DI49_0910.

## Modules complete in this genome
Serine biosynthesis, glycerate-3P => serine (M00020)
Citrate cycle, first carbon oxidation, oxaloacetate => 2-oxoglutarate (M00010)
Citrate cycle, second carbon oxidation, 2-oxoglutarate => oxaloacetate (M00011)
Glyoxylate cycle (M00012)
Glycolysis, core module involving three-carbon compounds (M00002)
Pentose phosphate pathway (Pentose phosphate cycle) (M00004)
PRPP biosynthesis, ribose-5P => PRPP (M00005)
Pentose phosphate pathway, oxidative phase, glucose-6P => ribulose-5P (M00006)
Glycolysis (Embden-Meyerhof pathway), glucose => pyruvate (M00001)
Pentose phosphate pathway, non-oxidative phase, fructose-6P => ribose-5P (M00007)
Citrate cycle (TCA cycle, Krebs cycle) (M00009)
Glycine cleavage system (M00621)
Pyruvate oxidation, pyruvate => acetyl-CoA (M00307)
